Latilactobacillus_curvatus_ELA204092__testmultiplegenomes.RAST.fbamodel (TheMEMOLab/SalmonMicrobialGenomeAtlas_SMGA): Phenylalanine, tyrosine and tryptophan biosynthesis
Organism: Latilactobacillus curvatus
5 reactions and 5 genes.
The model file names no subsystems; reactions are grouped by the subsystem or pathway that their identifiers have in BiGG, VMH, KEGG or MetaCyc, so a group may be only a fragment of its pathway.

1. ATP:shikimate 3-phosphotransferase, EC 2.7.1.71
   ATP + Shikimate -> ADP + H+ + 3-phosphoshikimate  (cytosol_0)
   Genes: Latilactobacillus_curvatus_ELA204092__testmultiplegenomes.RAST.CDS.1746

2. Shikimate NADP plus 3 oxidoreductase, EC 1.1.1.25, 1.1.1.282
   NADP + Shikimate <-> NADPH + H+ + 3-Dehydroshikimate  (cytosol_0)
   Genes: Latilactobacillus_curvatus_ELA204092__testmultiplegenomes.RAST.CDS.1749

3. Phosphoenolpyruvate D erythrose 4 phosphate C 1 carboxyvinyltransferase phosphate hydrolysing 2 carboxy 2 oxoethyl forming, EC 2.5.1.54, 4.1.2.15
   H2O + Phosphoenolpyruvate + D-Erythrose4-phosphate -> Phosphate + DAHP  (cytosol_0)
   Genes: Latilactobacillus_curvatus_ELA204092__testmultiplegenomes.RAST.CDS.1748

4. 2 Dehydro 3 deoxy D arabino heptonate 7 phosphate phosphate lyase cyclyzing, EC 4.2.3.4
   DAHP -> Phosphate + 5-Dehydroquinate  (cytosol_0)
   Genes: Latilactobacillus_curvatus_ELA204092__testmultiplegenomes.RAST.CDS.1747

5. 3-Dehydroquinate hydro-lyase, EC 4.2.1.10
   5-Dehydroquinate -> H2O + 3-Dehydroshikimate  (cytosol_0)
   Genes: Latilactobacillus_curvatus_ELA204092__testmultiplegenomes.RAST.CDS.1436

Genes: Latilactobacillus_curvatus_ELA204092__testmultiplegenomes.RAST.CDS.1746, Latilactobacillus_curvatus_ELA204092__testmultiplegenomes.RAST.CDS.1747, Latilactobacillus_curvatus_ELA204092__testmultiplegenomes.RAST.CDS.1749, Latilactobacillus_curvatus_ELA204092__testmultiplegenomes.RAST.CDS.1436, Latilactobacillus_curvatus_ELA204092__testmultiplegenomes.RAST.CDS.1748